Cardiolipin Biosynthesis CL(18:0/18:1(11Z)/18:1(11Z)/22:6(4Z,7Z,10Z,13Z,16Z,19Z)) (SMP0093589, PW094610)

Organism: Rattus norvegicus
Category: Metabolic

Summary:
Cardiolipin (CL) is an important component of the inner mitochondrial membrane where it constitutes about 20% of the total lipid composition. It is essential for the optimal function of numerous enzymes that are involved in mitochondrial energy metabolism (Wikipedia). Cardiolipin biosynthesis occurs mainly in the mitochondria, but there also exists an alternative synthesis route for CDP-diacylglycerol that takes place in the endoplasmic reticulum. This second route may supplement this pathway. All membrane-localized enzymes are coloured dark green in the image. First, dihydroxyacetone phosphate (or glycerone phosphate) from glycolysis is used by the cytosolic enzyme glycerol-3-phosphate dehydrogenase [NAD(+)] to synthesize sn-glycerol 3-phosphate. Second, the mitochondrial outer membrane enzyme glycerol-3-phosphate acyltransferase esterifies an acyl-group to the sn-1 position of sn-glycerol 3-phosphate to form 1-acyl-sn-glycerol 3-phosphate (lysophosphatidic acid or LPA). Third, the enzyme 1-acyl-sn-glycerol-3-phosphate acyltransferase converts LPA into phosphatidic acid (PA or 1,2-diacyl-sn-glycerol 3-phosphate) by esterifying an acyl-group to the sn-2 position of the glycerol backbone. PA is then transferred to the inner mitochondrial membrane to continue cardiolipin synthesis. Fourth, magnesium-dependent phosphatidate cytidylyltransferase catalyzes the conversion of PA into CDP-diacylglycerol. Fifth, CDP-diacylglycerol--glycerol-3-phosphate 3-phosphatidyltransferase synthesizes phosphatidylglycerophosphate (PGP). Sixth, phosphatidylglycerophosphatase and protein-tyrosine phosphatase dephosphorylates PGP to form phosphatidylglycerol (PG). Last, cardiolipin synthase catalyzes the synthesis of cardiolipin by transferring a phosphatidyl group from a second CDP-diacylglycerol to PG. It requires a divalent metal cation cofactor.

Reactions:
1. NADH + Dihydroxyacetone phosphate + Hydrogen Ion => NAD + Glycerol 3-phosphate; enzyme: Glycerol-3-phosphate dehydrogenase [NAD(+)], cytoplasmic (Gpd1l)
2. Stearoyl-CoA + Glycerol 3-phosphate => Coenzyme A + LPA(18:0/0:0); enzyme: Glycerol-3-phosphate acyltransferase 2, mitochondrial (Gpat2)
3. LPA(18:0/0:0) + cis-Vaccenoyl-CoA => Coenzyme A + PA(18:0/18:1(11Z)); enzyme: 1-acylglycerol-3-phosphate O-acyltransferase 1
4. Transport: PA(18:0/18:1(11Z)) [Mitochondrial Outer Membrane] => PA(18:0/18:1(11Z)) [Mitochondrial Inner Membrane]
5. Cytidine triphosphate + PA(18:0/18:1(11Z)) => CDP-DG(18:0/18:1(11Z)) + Pyrophosphate; enzyme: Phosphatidate cytidylyltransferase (Cds2); EC 2.7.7.41
6. CDP-DG(18:0/18:1(11Z)) + Glycerol 3-phosphate => Cytidine monophosphate + PGP(18:0/18:1(11Z)); enzyme: CDP-diacylglycerol--glycerol-3-phosphate 3-phosphatidyltransferase (Pgs1); EC 2.7.8.5
7. Water + PGP(18:0/18:1(11Z)) => PG(18:0/18:1(11Z)) + Phosphate; enzyme: Phosphatidylglycerophosphatase and protein-tyrosine phosphatase 1 (Ptpmt1)
8. PG(18:0/18:1(11Z)) + CDP-DG(18:1(11Z)/22:6(4Z,7Z,10Z,13Z,16Z,19Z)) => Cytidine monophosphate + CL(18:0/18:1(11Z)/18:1(11Z)/22:6(4Z,7Z,10Z,13Z,16Z,19Z)); enzyme: Cardiolipin synthase (CMP-forming) (Crls1)

Linked pathways:
Glycolysis via Dihydroxyacetone phosphate

Proteins:
Phosphatidate cytidylyltransferase (Cds2, G3V8W2); Phosphatidylglycerophosphatase and protein-tyrosine phosphatase 1 (Ptpmt1, G3V7B6); CDP-diacylglycerol--glycerol-3-phosphate 3-phosphatidyltransferase (Pgs1, D4A5W8); Cardiolipin synthase (CMP-forming) (Crls1, Q5U2V5); Glycerol-3-phosphate dehydrogenase [NAD(+)] (Gpd1l, D3ZAP9); Glycerol-3-phosphate acyltransferase 2, mitochondrial (Gpat2, D3ZI76); 1-acylglycerol-3-phosphate O-acyltransferase 1

Metabolites:
CDP-DG(18:0/18:1(11Z)); CDP-DG(18:1(11Z)/22:6(4Z,7Z,10Z,13Z,16Z,19Z)); CL(18:0/18:1(11Z)/18:1(11Z)/22:6(4Z,7Z,10Z,13Z,16Z,19Z)); Coenzyme A; Cytidine monophosphate; Cytidine triphosphate; Dihydroxyacetone phosphate; Glycerol 3-phosphate; Hydrogen Ion; LPA(18:0/0:0); NAD; NADH; PA(18:0/18:1(11Z)); PG(18:0/18:1(11Z)); PGP(18:0/18:1(11Z)); Phosphate; Pyrophosphate; Stearoyl-CoA; Water; cis-Vaccenoyl-CoA